Cardiolipin Biosynthesis CL(10:0/15:1(9Z)/16:1(9Z)/27:0) (SMP0004289, PW005087)

Organism: Saccharomyces cerevisiae
Category: Metabolite Pathway / Metabolic

Reactions and transport:
1. Hydrogen Ion + Glycerone phosphate + NADPH => NADP + Glycerol 3-phosphate
2. (2E)-Hexadecenoyl-CoA + Glycerol 3-phosphate => Coenzyme A + 1-palmitoylglycerol 3-phosphate; enzyme: Glycerol-3-phosphate O-acyltransferase (GPT2, SCT1)
3. Palmityl-CoA + 1-palmitoylglycerol 3-phosphate => Coenzyme A + PA(10:0/15:1(9Z)); enzyme: oleoyl-CoA: lysophosphatidate acyltransferase (LOA1, ALE1, TGL4, SLC1, TGL5)
4. Transport: PA(10:0/15:1(9Z)) [Endoplasmic Reticulum] => PA(10:0/15:1(9Z)) [Mitochondrial Outer Membrane]; transporter: ERMES COMPLEX (MMM1, MDM12, MDM10, MDM34)
5. Transport: PA(10:0/15:1(9Z)) [Mitochondrial Outer Membrane] => PA(10:0/15:1(9Z)) [Inner Membrane]; transporter: Ups1/Mdm35p heterodimer (UPS1, MDM35)
6. Cytidine triphosphate + PA(10:0/15:1(9Z)) + Hydrogen Ion => Pyrophosphate + CDP-DG(10:0/15:1(9Z)); enzyme: Phosphatidate cytidylyltransferase (CDS1, TAM41); EC 2.7.7.41
7. Glycerol 3-phosphate + CDP-DG(10:0/15:1(9Z)) => Cytidine monophosphate + PGP(16:0/16:0) + Hydrogen Ion; enzyme: CDP-diacylglycerol--glycerol-3-phosphate 3-phosphatidyltransferase (PGS1); EC 2.7.8.5
8. Water + PGP(16:0/16:0) => PG(16:0/16:0) + Phosphate; enzyme: Phosphatidylglycerophosphatase GEP4, mitochondrial (GEP4); EC 3.1.3.27
9. PG(16:0/16:0) + CDP-DG(16:1(9Z)/27:0) => Cytidine monophosphate + Hydrogen Ion + CL(10:0/15:1(9Z)/16:1(9Z)/27:0); enzyme: Cardiolipin synthase (CMP-forming) (CRD1); EC 2.7.8.41
10. CL(10:0/15:1(9Z)/16:1(9Z)/27:0) => CL(10:0/15:1(9Z)/16:1(9Z)/27:0) (the change is not specified)
11. CL(10:0/15:1(9Z)/16:1(9Z)/27:0) => 1-MLCL(0:0/16:0/16:0/16:0); enzyme: lipase Cldp1 (CENPK1137D_3078)
12. 1-MLCL(0:0/16:0/16:0/16:0) => 2-MLCL(16:0/16:0/16:0/0:0)
13. 2-MLCL(16:0/16:0/16:0/0:0) => 2-MLCL(16:0/16:0/16:0/0:0) (the change is not specified)
14. 2-MLCL(16:0/16:0/16:0/0:0) => CL(10:0/15:1(9Z)/16:1(9Z)/27:0); enzyme: transacylase Taz1p (CENPK1137D_1833)

Proteins:
Glycerol-3-phosphate O-acyltransferase 2 (GPT2, P36148); Glycerol-3-phosphate O-acyltransferase 1 (SCT1, P32784); acyl-CoA:lyso-phospholipid acyltransferase (ALE1, Q08548); Probable 1-acyl-sn-glycerol-3-phosphate acyltransferase (SLC1, P33333); Lipase 4 (TGL4, P36165); Lysophosphatidic acid:oleoyl-CoA acyltransferase 1 (LOA1, Q06508); Lipase 5 (TGL5, Q12043); CDP-diacylglycerol--glycerol-3-phosphate 3-phosphatidyltransferase (PGS1, P25578); Phosphatidate cytidylyltransferase, mitochondrial (TAM41, P53230); Phosphatidylglycerophosphatase GEP4, mitochondrial (GEP4, P38812); Protein UPS1, mitochondrial (UPS1, Q05776); Mitochondrial distribution and morphology protein 34 (MDM34, P53083); Phosphatidate cytidylyltransferase (CDS1, P38221); Mitochondrial distribution and morphology protein 35 (MDM35, O60200); Maintenance of mitochondrial morphology protein 1 (MMM1, P41800); Mitochondrial distribution and morphology protein 10 (MDM10, P18409); Mitochondrial distribution and morphology protein 12 (MDM12, Q92328); Cardiolipin synthase (CMP-forming) (CRD1, Q07560); lipase Cldp1 (CENPK1137D_3078, N1P9W4); transacylase Taz1p (CENPK1137D_1833, N1NWI7)

Metabolites:
(2E)-Hexadecenoyl-CoA; 1-MLCL(0:0/16:0/16:0/16:0); 1-palmitoylglycerol 3-phosphate; 2-MLCL(16:0/16:0/16:0/0:0); CDP-DG(10:0/15:1(9Z)); CDP-DG(16:1(9Z)/27:0); CL(10:0/15:1(9Z)/16:1(9Z)/27:0); Coenzyme A; Cytidine monophosphate; Cytidine triphosphate; Glycerol 3-phosphate; Glycerone phosphate; Hydrogen Ion; NADP; NADPH; PA(10:0/15:1(9Z)); PG(16:0/16:0); PGP(16:0/16:0); Palmityl-CoA; Phosphate; Pyrophosphate; Water

Summary:
The biosynthesis of cardiolipin (CL) begins in the endoplasmic reticulum. Glycerone phosphate interacts with an NADPH resulting in the release of NADP and glycerol 3-phosphate. Glycerol 3-phosphate reacts with glycerol-3-phosphate O-acyltransferase resulting in the release of 1-acyl-sn-glycerol 3-phosphate (lysophosphatidic acid or LysoPA). The resulting compound reacts with an acyl-CoA via lysophosphatidate acyltransferase, resulting in the release of a phosphatidic acid (PA or 1,2-diacyl-sn-glycerol 3-phosphate). Phosphatidic acid is transported to the mitochondrial outer membrane. Once in, it gets transported into the mitochondrial inner membrane. The phosphatidic acid reacts with cytidine triphosphate through a phosphatidate cytidyltransferase resulting in the release of a CDP-diacylglycerol (CDP-DG). The resulting compound reacts with a glycerol 3-phosphate through a CDP-diacylglycerol-glycerol-3-phosphate 3-phosphatidyltransferase resulting in the release of cytidine monophosphate and phosphatidylglycerophosphate (PGP). PGP reacts with phosphatidylglycerophosphatase GEP4 resulting in the release of phosphatidylglycerol (PG). PG reacts with a CDP-DG through a cardiolipin synthase resulting in the release of CL and cytidine monophosphate. Cardiolipin remodelling begins with the removal of an acyl chain to form 1-monolysocardiolipin (1-MLCL) via the lipase Cld1p. This is followed by the enzyme Taz1p transferring an acyl chain from a phospholipid (e.g. phosphatidylcholine) to reform cardiolipin.

References:
PMID 8196651, PMID 7961476, PMID 15210723, PMID 7476212, PMID 8789261, PMID 9169874, PMID 11544256, PMID 8196765, PMID 24374639, PMID 7608137, PMID 1332308, PMID 8972579, PMID 8203164